AGORA2 Staphylococcus aureus A9299: Glutathione metabolism
Organism: Staphylococcus aureus A9299
6 reactions and 4 genes.

1. (5-Glutamyl)-peptide:amino-acid 5-glutamyltransferase, EC 2.3.2.2
   L-3-Cyanoalanine + L-glutamate + proton ⇌ gamma-Glutamyl-beta-cyanoalanine + Water  (cytosol)
   Genes: SAKG_RS14940

2. (5-Glutamyl)-peptide:amino-acid 5-glutamyltransferase, EC 2.3.2.2
   L-3-Cyanoalanine + L-glutamate + 2 proton → gamma-Glutamyl-3-aminopropiononitrile + Carbon dioxide + Water  (cytosol)
   Genes: SAKG_RS14940

3. Alanyl Aminopeptidase (Cys-Gly), EC 3.4.11.1, 3.4.11.2, 3.4.11.23, 3.4.13.-, 3.4.13.18
   L-cysteinylglycine + Water → L-cysteine + Glycine  (cytosol)
   Genes: SAKG_RS06660 or SAKG_RS09985 or SAKG_RS11305

4. Gamma-Glutamylcysteine Synthetase, EC 6.3.2.2
   ATP + L-cysteine + L-glutamate → ADP + gamma-L-Glutamyl-L-cysteine + proton + hydrogenphosphate  (cytosol)

5. Glutathione Synthetase, EC 6.3.2.3
   ATP + gamma-L-Glutamyl-L-cysteine + Glycine → ADP + Reduced glutathione + proton + hydrogenphosphate  (cytosol)

6. Gamma-glutamyltransferase, EC 2.3.2.2
   L-cysteinylglycine + L-glutamate → Reduced glutathione + Water  (cytosol)
   Genes: SAKG_RS14940

Genes: SAKG_RS14940, SAKG_RS06660, SAKG_RS09985, SAKG_RS11305